One subsystem of 1947718.0 (lanl/friendlyNets), a genome-scale metabolic model of Treponema sp. UBA3862: 18 reactions and 2 genes.
The model file names no subsystems; reactions are grouped by the subsystem or pathway that their identifiers have in BiGG, VMH, KEGG or MetaCyc, so a group may be only a fragment of its pathway.

1. (R)-3-Hydroxytetradecanoly-[acyl-carrier-protein]:UDP-N-acetyl-glucosamine 3-O-(3-hydroxytetradecanoyl)transferase, EC 2.3.1.129
   UDP-N-acetylglucosamine + H+ + HMA → UDP-3-O-(beta-hydroxymyristoyl)-N-acetylglucosamine + ACP  (cytosol)
   Genes: MCR5171388.1 or MCR5171310.1

2. UDP-3-O-[(3R)-3-hydroxymyristoyl]-N-acetylglucosamine amidohydrolase, EC 3.5.1.108
   H2O + UDP-3-O-(beta-hydroxymyristoyl)-N-acetylglucosamine → Acetate + UDP-3-O-(beta-hydroxymyristoyl)-D-glucosamine  (cytosol)

3. (3R)-3-hydroxymyristoyl-[acyl-carrier protein]:UDP-3-O-[(3R)-3-hydroxymyristoyl]-alpha-D-glucosamine N-acetyltransferase, EC 2.3.1.191
   UDP-3-O-(beta-hydroxymyristoyl)-D-glucosamine + HMA → UDP-2,3-bis(3-hydroxytetradecanoyl)glucosamine + ACP  (cytosol)

4. UDP-2,3-bis(3-hydroxytetradecanoyl)glucosamine:2,3-bis-(3-hydroxytetradecanoyl)-alpha-D-glucosaminyl-1-phosphate 2,3-bis(3-hydroxytetradecanoyl)-glucosaminyltransferase, EC 2.4.1.182
   UDP-2,3-bis(3-hydroxytetradecanoyl)glucosamine + Lipid X → UDP + Lipid A disaccharide  (cytosol)

5. ATP:2,3,2',3'-tetrakis(3-hydroxytetradecanoyl)-D-glucosaminyl-beta-D-1,6-glucosaminyl-alpha-phosphate 4-O'-phosphotransferase, EC 2.7.1.130
   Lipid A disaccharide + ATP → Lipid IV(A) + ADP + H+  (cytosol)

6. CMP-3-deoxy-D-manno-oct-2-ulosonate:lipid IVA 3-deoxy-D-manno-oct-2-ulosonate transferase, EC 2.4.99.12
   CMP-KDO + Lipid IV(A) → CMP + H+ + KDO-lipid IV(A)  (cytosol)

7. CMP-3-deoxy-D-manno-oct-2-ulosonate:(KDO)-lipid IVA 3-deoxy-D-manno-oct-2-ulosonate transferase, EC 2.4.99.13
   KDO-lipid IV(A) + CMP-KDO → CMP + H+ + kdo2-lipid iva  (cytosol)

8. Endotoxin Synthesis (lauroyl transferase), EC 2.3.1.-, 2.3.1.241
   kdo2-lipid iva + Dodecanoyl-ACP → Lauroyl-KDO2-lipid IV(A) + ACP  (cytosol)

9. Endotoxin Synthesis (myristoyl transferase), EC 2.3.1.-
   Lauroyl-KDO2-lipid IV(A) + Myristoyl-ACP → kdo2-lipid a + ACP  (cytosol)

10. UDP-2,3-bis[(3R)-3-hydroxymyristoyl]-alpha-D-glucosamine 2,3-bis[(3R)-3-hydroxymyristoyl]-beta-D-glucosaminyl 1-phosphate phosphohydrolase, EC 3.6.1.54
   H2O + UDP-2,3-bis(3-hydroxytetradecanoyl)glucosamine → 2 H+ + UMP + Lipid X  (cytosol)

11. phosphoenolpyruvate:D-arabinose-5-phosphate C-(1-carboxyvinyl)transferase (phosphate-hydrolysing, 2-carboxy-2-oxoethyl-forming), EC 2.5.1.55, 4.1.2.16
   H2O + Phosphoenolpyruvate + D-Arabinose5-phosphate → 3-Deoxy-D-manno-octulosonate8-phosphate + Phosphate  (cytosol)

12. 3-Deoxy-D-manno-octulosonate-8-phosphate 8-phosphohydrolase, EC 3.1.3.45
   H2O + 3-Deoxy-D-manno-octulosonate8-phosphate → KDO + Phosphate  (cytosol)

13. CTP:3-deoxy-D-manno-octulosonate cytidylyltransferase, EC 2.7.7.38
   CTP + KDO → PPi + H+ + CMP-KDO  (cytosol)

14. D-glycero-beta-D-manno-heptose-7-phosphate aldose-ketose-isomerase, EC 5.3.1.28
   Sedoheptulose7-phosphate → D-Glycero-D-manno-heptose7-phosphate  (cytosol)

15. ATP:D-glycero-beta-D-manno-heptose 7-phosphate 1-phosphotransferase, EC 2.7.1.167
   D-Glycero-D-manno-heptose7-phosphate + ATP → D-Glycero-D-manno-heptose1-7-bisphosphate + ADP + H+  (cytosol)

16. D-glycero-beta-D-manno-heptose 1,7-bisphosphate 7-phosphohydrolase, EC 3.1.3.82
   H2O + D-Glycero-D-manno-heptose1-7-bisphosphate → D-Glycero-D-manno-heptose1-phosphate + Phosphate  (cytosol)

17. ATP:D-glycero-beta-D-manno-heptose 1-phosphate adenylyltransferase, EC 2.7.7.70
   ATP + D-Glycero-D-manno-heptose1-phosphate → ADP-D-glycero-D-manno-heptose + PPi  (cytosol)

18. ADP-D-glycero-D-manno-heptose 6-epimerase, EC 5.1.3.20
   ADP-D-glycero-D-manno-heptose → ADP-L-glycero-D-manno-heptose  (cytosol)

Subsystem: Lipopolysaccharide biosynthesis